Pathway: Carbon metabolism - Proteus sp. CD3
KEGG pathway prot01200
Organism: Proteus sp. CD3 (Prokaryotes > Bacteria > Enterobacteria > Proteus)
Derived from the reference map by orthology, which does not show that the pathway is active here.
Class: Pathway map

Carbon metabolism is the most basic aspect of life. This map presents an overall view of central carbon metabolism, where the number of carbons is shown for each compound denoted by a circle, excluding a cofactor (CoA, CoM, THF, or THMPT) that is replaced by an asterisk. The map contains carbon utilization pathways of glycolysis (map00010), pentose phosphate pathway (map00030), and citrate cycle (map00020), and six known carbon fixation pathways (map00710 and map00720) as well as some pathways of methane metabolism (map00680). The six carbon fixation pathways are: (1) reductive pentose phosphate cycle (Calvin cycle) in plants and cyanobacteria that perform oxygenic photosynthesis, (2) reductive citrate cycle in photosynthetic green sulfur bacteria and some chemolithoautotrophs, (3) 3-hydroxypropionate bi-cycle in photosynthetic green nonsulfur bacteria, two variants of 4-hydroxybutyrate pathways in Crenarchaeota called (4) hydroxypropionate-hydroxybutyrate cycle and (5) dicarboxylate-hydroxybutyrate cycle, and (6) reductive acetyl-CoA pathway in methanogenic bacteria.

Pentose phosphate pathway (Pentose phosphate cycle) (module M00004, complete in this genome):
(1) beta-D-Glucose 6-phosphate => D-Glucono-1,5-lactone 6-phosphate. beta-D-Glucose 6-phosphate + NADP+ <=> D-Glucono-1,5-lactone 6-phosphate + NADPH + H+ (R02736, EC 1.1.1.363, 1.1.1.49). Catalysed by glucose-6-phosphate 1-dehydrogenase: BTA34_08310. Alternatively: beta-D-Glucose 6-phosphate + NAD+ <=> D-Glucono-1,5-lactone 6-phosphate + NADH + H+ (R10907, EC 1.1.1.363). Catalysed by glucose-6-phosphate 1-dehydrogenase: BTA34_08310.
(2) D-Glucono-1,5-lactone 6-phosphate => 6-Phospho-D-gluconate. D-Glucono-1,5-lactone 6-phosphate + H2O <=> 6-Phospho-D-gluconate (R02035, EC 3.1.1.31). Catalysed by 6-phosphogluconolactonase: BTA34_04210.
(3) 6-Phospho-D-gluconate => D-Ribulose 5-phosphate. 6-Phospho-D-gluconate + NADP+ <=> D-Ribulose 5-phosphate + CO2 + NADPH + H+ (R01528, EC 1.1.1.44). Catalysed by 6-phosphogluconate dehydrogenase: BTA34_04500. Alternatively: 6-Phospho-D-gluconate + NAD+ <=> D-Ribulose 5-phosphate + CO2 + NADH + H+ (R10221, EC 1.1.1.343). Catalysed by 6-phosphogluconate dehydrogenase: BTA34_04500.
(4) D-Ribulose 5-phosphate <=> D-Xylulose 5-phosphate (R01529, EC 5.1.3.1). Catalysed by ribulose-phosphate 3-epimerase: BTA34_16475.
(5) From the product of step 3: D-Ribulose 5-phosphate <=> D-Ribose 5-phosphate. D-Ribose 5-phosphate <=> D-Ribulose 5-phosphate (R01056, EC 5.3.1.6). Catalysed by ribose 5-phosphate isomerase A: BTA34_11655; ribose 5-phosphate isomerase B: BTA34_14295.
(6) D-Ribose 5-phosphate + D-Xylulose 5-phosphate <=> Sedoheptulose 7-phosphate + D-Glyceraldehyde 3-phosphate. Sedoheptulose 7-phosphate + D-Glyceraldehyde 3-phosphate <=> D-Ribose 5-phosphate + D-Xylulose 5-phosphate (R01641, EC 2.2.1.1). Catalysed by transketolase: BTA34_02860.
(7) Sedoheptulose 7-phosphate + D-Glyceraldehyde 3-phosphate <=> D-Erythrose 4-phosphate + D-Fructose 6-phosphate (R08575, EC 2.2.1.2). Catalysed by transaldolase: BTA34_01705.
(8) D-Erythrose 4-phosphate + D-Xylulose 5-phosphate <=> D-Fructose 6-phosphate + D-Glyceraldehyde 3-phosphate. D-Fructose 6-phosphate + D-Glyceraldehyde 3-phosphate <=> D-Erythrose 4-phosphate + D-Xylulose 5-phosphate (R01067, EC 2.2.1.1). Catalysed by transketolase: BTA34_02860.
(9) D-Fructose 6-phosphate <=> alpha-D-Glucose 6-phosphate. alpha-D-Glucose 6-phosphate <=> D-Fructose 6-phosphate (R13199, EC 5.3.1.9). Catalysed by glucose-6-phosphate isomerase: BTA34_15045.
(10) alpha-D-Glucose 6-phosphate <=> beta-D-Glucose 6-phosphate (R02739, EC 5.3.1.9). Catalysed by glucose-6-phosphate isomerase: BTA34_15045.

Citrate cycle (TCA cycle, Krebs cycle) (module M00009, complete in this genome):
(1) Acetyl-CoA + Oxaloacetate <=> Citrate. Citrate + CoA <=> Acetyl-CoA + H2O + Oxaloacetate (R00351, EC 2.3.3.1). Catalysed by citrate synthase: BTA34_03995.
(2) Citrate => Isocitrate. Citrate <=> cis-Aconitate + H2O (R01325, EC 4.2.1.3). Catalysed by aconitate hydratase: BTA34_07035; aconitate hydratase 2 / 2-methylisocitrate dehydratase: BTA34_11685. Then: Isocitrate <=> cis-Aconitate + H2O (R01900, EC 4.2.1.3). Catalysed by aconitate hydratase: BTA34_07035; aconitate hydratase 2 / 2-methylisocitrate dehydratase: BTA34_11685. Alternatively: Citrate <=> Isocitrate (R01324, EC 4.2.1.3). Catalysed by aconitate hydratase: BTA34_07035; aconitate hydratase 2 / 2-methylisocitrate dehydratase: BTA34_11685.
(3) Isocitrate => 2-Oxoglutarate. Isocitrate + NADP+ <=> Oxalosuccinate + NADPH + H+ (R01899, EC 1.1.1.42). Catalysed by isocitrate dehydrogenase: BTA34_05605. Then: Oxalosuccinate <=> 2-Oxoglutarate + CO2 (R00268, EC 1.1.1.42). Catalysed by isocitrate dehydrogenase: BTA34_05605. Alternatively: Isocitrate + NADP+ <=> 2-Oxoglutarate + CO2 + NADPH + H+ (R00267, EC 1.1.1.42). Catalysed by isocitrate dehydrogenase: BTA34_05605.
(4) 2-Oxoglutarate + Enzyme N6-(lipoyl)lysine => [Dihydrolipoyllysine-residue succinyltransferase] S-succinyldihydrolipoyllysine. 2-Oxoglutarate + Thiamin diphosphate <=> 3-Carboxy-1-hydroxypropyl-ThPP + CO2 (R00621, EC 1.2.4.2). Catalysed by 2-oxoglutarate dehydrogenase E1 component: BTA34_04020. Then: 3-Carboxy-1-hydroxypropyl-ThPP + Enzyme N6-(lipoyl)lysine <=> [Dihydrolipoyllysine-residue succinyltransferase] S-succinyldihydrolipoyllysine + Thiamin diphosphate (R03316, EC 1.2.4.2). Catalysed by 2-oxoglutarate dehydrogenase E1 component: BTA34_04020. Alternatively: 2-Oxoglutarate + Enzyme N6-(lipoyl)lysine <=> [Dihydrolipoyllysine-residue succinyltransferase] S-succinyldihydrolipoyllysine + CO2 (R01700, EC 1.2.4.2). Catalysed by 2-oxoglutarate dehydrogenase E1 component: BTA34_04020.
(5) [Dihydrolipoyllysine-residue succinyltransferase] S-succinyldihydrolipoyllysine => Succinyl-CoA + Enzyme N6-(dihydrolipoyl)lysine. Succinyl-CoA + Enzyme N6-(dihydrolipoyl)lysine <=> CoA + [Dihydrolipoyllysine-residue succinyltransferase] S-succinyldihydrolipoyllysine (R02570, EC 2.3.1.61). Catalysed by 2-oxoglutarate dehydrogenase E2 component (dihydrolipoamide succinyltransferase): BTA34_04025.
(6) Enzyme N6-(dihydrolipoyl)lysine => Enzyme N6-(lipoyl)lysine. Enzyme N6-(dihydrolipoyl)lysine + NAD+ <=> Enzyme N6-(lipoyl)lysine + NADH + H+ (R07618, EC 1.8.1.4). Catalysed by dihydrolipoyl dehydrogenase: BTA34_11690.
(7) Succinyl-CoA <=> Succinate. ATP + Succinate + CoA <=> ADP + Orthophosphate + Succinyl-CoA (R00405, EC 6.2.1.5). Catalysed by succinyl-CoA synthetase alpha subunit: BTA34_04035; succinyl-CoA synthetase beta subunit: BTA34_04030.
(8) Succinate <=> Fumarate. Quinone + Succinate <=> Hydroquinone + Fumarate (R02164, EC 1.3.5.1). Catalysed by succinate dehydrogenase flavoprotein subunit: BTA34_04010; succinate dehydrogenase iron-sulfur subunit: BTA34_04015; succinate dehydrogenase cytochrome b subunit: BTA34_04000; succinate dehydrogenase membrane anchor subunit: BTA34_04005; succinate dehydrogenase flavoprotein subunit: BTA34_00950; succinate dehydrogenase iron-sulfur subunit: BTA34_00945; succinate dehydrogenase subunit C: BTA34_00940; succinate dehydrogenase subunit D: BTA34_00935.
(9) Fumarate <=> (S)-Malate. (S)-Malate <=> Fumarate + H2O (R01082, EC 4.2.1.2). Catalysed by fumarate hydratase, class II: BTA34_07160.
(10) (S)-Malate => Oxaloacetate. (S)-Malate + NAD+ <=> Oxaloacetate + NADH + H+ (R00342, EC 1.1.1.37). Catalysed by malate dehydrogenase: BTA34_00105. Alternatively: (S)-Malate + Quinone <=> Oxaloacetate + Hydroquinone (R00361, EC 1.1.5.4). Catalysed by malate dehydrogenase (quinone): BTA34_04860.

Glycolysis, core module involving three-carbon compounds (module M00002, complete in this genome):
(1) Glycerone phosphate <=> D-Glyceraldehyde 3-phosphate. D-Glyceraldehyde 3-phosphate <=> Glycerone phosphate (R01015, EC 5.3.1.1). Catalysed by triosephosphate isomerase (TIM): BTA34_17215.
(2) D-Glyceraldehyde 3-phosphate <=> 3-Phospho-D-glyceroyl phosphate. D-Glyceraldehyde 3-phosphate + Orthophosphate + NAD+ <=> 3-Phospho-D-glyceroyl phosphate + NADH + H+ (R01061, EC 1.2.1.12). Catalysed by glyceraldehyde 3-phosphate dehydrogenase (phosphorylating): BTA34_09010.
(3) 3-Phospho-D-glyceroyl phosphate <=> 3-Phospho-D-glycerate. ATP + 3-Phospho-D-glycerate <=> ADP + 3-Phospho-D-glyceroyl phosphate (R01512, EC 2.7.2.3). Catalysed by phosphoglycerate kinase: BTA34_02870.
(4) 3-Phospho-D-glycerate <=> 2-Phospho-D-glycerate. 2-Phospho-D-glycerate <=> 3-Phospho-D-glycerate (R01518, EC 5.4.2.11). Catalysed by 2,3-bisphosphoglycerate-dependent phosphoglycerate mutase: gpmA (BTA34_04135); 2,3-bisphosphoglycerate-dependent phosphoglycerate mutase: BTA34_01660.
(5) 2-Phospho-D-glycerate <=> Phosphoenolpyruvate. 2-Phospho-D-glycerate <=> Phosphoenolpyruvate + H2O (R00658, EC 4.2.1.11). Catalysed by enolase 1/2/3: BTA34_02810, BTA34_07265.
(6) Phosphoenolpyruvate => Pyruvate. ATP + Pyruvate <=> ADP + Phosphoenolpyruvate (R00200, EC 2.7.1.40). Catalysed by pyruvate kinase: BTA34_06635, BTA34_08320, BTA34_14000.

Glyoxylate cycle (module M00012, complete in this genome):
(1) Acetyl-CoA + Oxaloacetate <=> Citrate. Reaction R00351 (BTA34_03995), as in step 1 of module M00009.
(2) Citrate => cis-Aconitate. Reaction R01325 (BTA34_07035, BTA34_11685), as in step 2 of module M00009.
(3) cis-Aconitate => Isocitrate. Reaction R01900 (BTA34_07035, BTA34_11685), as in step 2 of module M00009.
(4) Isocitrate => Glyoxylate. Isocitrate <=> Succinate + Glyoxylate (R00479, EC 4.1.3.1). Catalysed by isocitrate/methylisocitrate lyase: BTA34_15090.
(5) Acetyl-CoA + Glyoxylate <=> (S)-Malate. (S)-Malate + CoA <=> Acetyl-CoA + H2O + Glyoxylate (R00472, EC 2.3.3.9). Catalysed by malate synthase: BTA34_15095.
(6) (S)-Malate <=> Oxaloacetate. Reaction R00342 (BTA34_00105), as in step 10 of module M00009.

Entner-Doudoroff pathway, glucose-6P => glyceraldehyde-3P + pyruvate (module M00008, complete in this genome):
(1) beta-D-Glucose 6-phosphate => D-Glucono-1,5-lactone 6-phosphate. Reaction R02736 (BTA34_08310), as in step 1 of module M00004.
(2) D-Glucono-1,5-lactone 6-phosphate => 6-Phospho-D-gluconate. Reaction R02035 (BTA34_04210), as in step 2 of module M00004.
(3) 6-Phospho-D-gluconate => 2-Dehydro-3-deoxy-6-phospho-D-gluconate. 6-Phospho-D-gluconate <=> 2-Dehydro-3-deoxy-6-phospho-D-gluconate + H2O (R02036, EC 4.2.1.12). Catalysed by phosphogluconate dehydratase: BTA34_15075.
(4) 2-Dehydro-3-deoxy-6-phospho-D-gluconate <=> D-Glyceraldehyde 3-phosphate + Pyruvate (R05605, EC 4.1.2.14). Catalysed by 2-dehydro-3-deoxyphosphogluconate aldolase / (4S)-4-hydroxy-2-oxoglutarate aldolase: BTA34_12180, BTA34_15080.

Glycine cleavage system (module M00621, complete in this genome):
(1) Glycine + Lipoylprotein <=> [Protein]-S8-aminomethyldihydrolipoyllysine + CO2 (R03425, EC 1.4.4.2). Catalysed by glycine cleavage system P protein (glycine dehydrogenase): BTA34_11585.
(2) [Protein]-S8-aminomethyldihydrolipoyllysine + Tetrahydrofolate <=> Dihydrolipoylprotein + 5,10-Methylenetetrahydrofolate + Ammonia (R04125, EC 2.1.2.10). Catalysed by glycine cleavage system T protein (aminomethyltransferase): gcvT (BTA34_11595).
(3) Dihydrolipoylprotein => Lipoylprotein. Dihydrolipoylprotein + NAD+ <=> Lipoylprotein + NADH + H+ (R03815, EC 1.8.1.4). Catalysed by dihydrolipoyl dehydrogenase: BTA34_11690.
(4) From the substrate of step 2: Glycine + Tetrahydrofolate => Ammonia + 5,10-Methylenetetrahydrofolate. Glycine + Tetrahydrofolate + NAD+ <=> 5,10-Methylenetetrahydrofolate + Ammonia + CO2 + NADH + H+ (R01221, EC 1.4.1.27). Catalysed by glycine cleavage system P protein (glycine dehydrogenase): BTA34_11585; dihydrolipoyl dehydrogenase: BTA34_11690; glycine cleavage system T protein (aminomethyltransferase): gcvT; glycine cleavage system H protein: BTA34_11590.

Serine biosynthesis, glycerate-3P => serine (module M00020, complete in this genome):
(1) 3-Phospho-D-glycerate => 3-Phosphonooxypyruvate. 3-Phospho-D-glycerate + NAD+ <=> 3-Phosphonooxypyruvate + NADH + H+ (R01513, EC 1.1.1.95). Catalysed by D-3-phosphoglycerate dehydrogenase / 2-oxoglutarate reductase: BTA34_11650.
(2) 3-Phosphonooxypyruvate => O-Phospho-L-serine. O-Phospho-L-serine + 2-Oxoglutarate <=> 3-Phosphonooxypyruvate + L-Glutamate (R04173, EC 2.6.1.52). Catalysed by phosphoserine aminotransferase: BTA34_04800.
(3) O-Phospho-L-serine => L-Serine. O-Phospho-L-serine + H2O <=> L-Serine + Orthophosphate (R00582, EC 3.1.3.3). Catalysed by phosphoserine phosphatase: BTA34_14175.

Cysteine biosynthesis, serine => cysteine (module M00021, complete in this genome):
(1) L-Serine => O-Acetyl-L-serine. L-Serine + Acetyl-CoA <=> O-Acetyl-L-serine + CoA (R00586, EC 2.3.1.30). Catalysed by serine O-acetyltransferase: BTA34_17115, BTA34_17120.
(2) O-Acetyl-L-serine + Hydrogen sulfide => L-Cysteine. O-Acetyl-L-serine + Hydrogen sulfide <=> L-Cysteine + Acetate (R00897, EC 2.5.1.47). Catalysed by cysteine synthase: BTA34_10885.

Phosphate acetyltransferase-acetate kinase pathway, acetyl-CoA => acetate (module M00579, complete in this genome):
(1) Acetyl-CoA <=> Acetyl phosphate. Acetyl-CoA + Orthophosphate <=> CoA + Acetyl phosphate (R00230, EC 2.3.1.8). Catalysed by phosphate acetyltransferase: BTA34_10520; putative phosphotransacetylase: BTA34_14830.
(2) Acetyl phosphate <=> Acetate. ATP + Acetate <=> ADP + Acetyl phosphate (R00315, EC 2.7.2.1). Catalysed by acetate kinase: BTA34_10515.

Reductive pentose phosphate cycle (Calvin cycle) (module M00165, partly present):
(1) CO2 + D-Ribulose 1,5-bisphosphate => 3-Phospho-D-glycerate. Reaction R00024. No gene is listed for this step.
(2) 3-Phospho-D-glycerate <=> 3-Phospho-D-glyceroyl phosphate. Reaction R01512 (BTA34_02870), as in step 3 of module M00002.
(3) 3-Phospho-D-glyceroyl phosphate <=> D-Glyceraldehyde 3-phosphate. Reaction R01061 (BTA34_09010), as in step 2 of module M00002.
(4) D-Glyceraldehyde 3-phosphate <=> Glycerone phosphate. Reaction R01015 (BTA34_17215), as in step 1 of module M00002.
(5) D-Glyceraldehyde 3-phosphate + Glycerone phosphate <=> D-Fructose 1,6-bisphosphate. D-Fructose 1,6-bisphosphate <=> Glycerone phosphate + D-Glyceraldehyde 3-phosphate (R01068, EC 4.1.2.13). Catalysed by fructose-bisphosphate aldolase, class II: BTA34_02875; fructose-bisphosphate aldolase, class I: BTA34_09510.
(6) D-Fructose 1,6-bisphosphate => D-Fructose 6-phosphate. D-Fructose 1,6-bisphosphate + H2O <=> D-Fructose 6-phosphate + Orthophosphate (R00762, EC 3.1.3.11). Catalysed by fructose-1,6-bisphosphatase II: BTA34_09150; fructose-1,6-bisphosphatase I: BTA34_00090.
(7) D-Fructose 6-phosphate + D-Glyceraldehyde 3-phosphate <=> D-Erythrose 4-phosphate + D-Xylulose 5-phosphate. Reaction R01067 (BTA34_02860), as in step 8 of module M00004.
(8) D-Erythrose 4-phosphate + Glycerone phosphate => Sedoheptulose 1,7-bisphosphate. Sedoheptulose 1,7-bisphosphate <=> Glycerone phosphate + D-Erythrose 4-phosphate (R01829, EC 4.1.2.13). Catalysed by fructose-bisphosphate aldolase, class II: BTA34_02875; fructose-bisphosphate aldolase, class I: BTA34_09510.
(9) From the product of step 7: D-Erythrose 4-phosphate + D-Fructose 6-phosphate <=> Sedoheptulose 7-phosphate + D-Glyceraldehyde 3-phosphate. Reaction R08575 (BTA34_01705), as in step 7 of module M00004.
(10) From the product of step 8: Sedoheptulose 1,7-bisphosphate => Sedoheptulose 7-phosphate. Reaction R01845. No gene is listed for this step.
(11) Sedoheptulose 7-phosphate + D-Glyceraldehyde 3-phosphate <=> D-Ribose 5-phosphate + D-Xylulose 5-phosphate. Reaction R01641 (BTA34_02860), as in step 6 of module M00004.
(12) D-Ribose 5-phosphate <=> D-Ribulose 5-phosphate. Reaction R01056 (BTA34_11655, BTA34_14295), as in step 5 of module M00004.
(13) From the product of step 11: D-Xylulose 5-phosphate <=> D-Ribulose 5-phosphate. Reaction R01529 (BTA34_16475), as in step 4 of module M00004.
(14) D-Ribulose 5-phosphate => D-Ribulose 1,5-bisphosphate. ATP + D-Ribulose 5-phosphate <=> ADP + D-Ribulose 1,5-bisphosphate (R01523, EC 2.7.1.19). Catalysed by phosphoribulokinase: BTA34_15385.

C4-dicarboxylic acid cycle, phosphoenolpyruvate carboxykinase type (module M00170, partly present):
(1) Phosphoenolpyruvate => Oxaloacetate. Orthophosphate + Oxaloacetate <=> H2O + Phosphoenolpyruvate + CO2 (R00345, EC 4.1.1.31). Catalysed by phosphoenolpyruvate carboxylase: BTA34_17310.
(2) Oxaloacetate <=> L-Aspartate. Reaction R00355. No gene is listed for this step.
(3) L-Aspartate <=> Oxaloacetate. Reaction R00355. No gene is listed for this step.
(4) Oxaloacetate => Phosphoenolpyruvate. ATP + Oxaloacetate <=> ADP + Phosphoenolpyruvate + CO2 (R00341, EC 4.1.1.49). Catalysed by phosphoenolpyruvate carboxykinase (ATP): BTA34_16405.

Further reactions:
* Acetyl-CoA => Malonyl-CoA. ATP + Acetyl-CoA + HCO3- <=> ADP + Orthophosphate + Malonyl-CoA (R00742, EC 6.4.1.2). Catalysed by acetyl-CoA carboxylase, biotin carboxylase subunit: BTA34_01175; acetyl-CoA carboxylase carboxyl transferase subunit alpha: BTA34_07610, BTA34_13190; acetyl-CoA carboxylase carboxyl transferase subunit beta: BTA34_10595; acetyl-CoA carboxylase biotin carboxyl carrier protein: BTA34_01180; acetyl-CoA/propionyl-CoA/long-chain acyl-CoA carboxylase, biotin carboxylase, biotin carboxyl carrier protein: BTA34_00805.
* 3-Hydroxypropionyl-CoA => Propenoyl-CoA. 3-Hydroxypropionyl-CoA <=> Propenoyl-CoA + H2O (R03045, EC 4.2.1.17). Catalysed by 3-hydroxyacyl-CoA dehydrogenase / enoyl-CoA hydratase / 3-hydroxybutyryl-CoA epimerase: BTA34_10690; 3-hydroxyacyl-CoA dehydrogenase / enoyl-CoA hydratase / 3-hydroxybutyryl-CoA epimerase / enoyl-CoA isomerase: BTA34_00735.
* Propanoyl-CoA => (S)-Methylmalonyl-CoA. ATP + Propanoyl-CoA + HCO3- <=> ADP + Orthophosphate + (S)-Methylmalonyl-CoA (R01859, EC 6.4.1.3). Catalysed by acetyl-CoA/propionyl-CoA/long-chain acyl-CoA carboxylase, biotin carboxylase, biotin carboxyl carrier protein: BTA34_00805.
* Crotonoyl-CoA <=> (S)-3-Hydroxybutanoyl-CoA. (S)-3-Hydroxybutanoyl-CoA <=> Crotonoyl-CoA + H2O (R03026, EC 4.2.1.17). Catalysed by 3-hydroxyacyl-CoA dehydrogenase / enoyl-CoA hydratase / 3-hydroxybutyryl-CoA epimerase: BTA34_10690; 3-hydroxyacyl-CoA dehydrogenase / enoyl-CoA hydratase / 3-hydroxybutyryl-CoA epimerase / enoyl-CoA isomerase: BTA34_00735.
* (S)-3-Hydroxybutanoyl-CoA <=> Acetoacetyl-CoA. (S)-3-Hydroxybutanoyl-CoA + NAD+ <=> Acetoacetyl-CoA + NADH + H+ (R01975, EC 1.1.1.35). Catalysed by 3-hydroxyacyl-CoA dehydrogenase / enoyl-CoA hydratase / 3-hydroxybutyryl-CoA epimerase: BTA34_10690; 3-hydroxyacyl-CoA dehydrogenase / enoyl-CoA hydratase / 3-hydroxybutyryl-CoA epimerase / enoyl-CoA isomerase: BTA34_00735.
* Pyruvate => Phosphoenolpyruvate. ATP + Pyruvate + H2O <=> AMP + Phosphoenolpyruvate + Orthophosphate (R00199, EC 2.7.9.2). Catalysed by pyruvate, water dikinase: BTA34_06560.
* D-Fructose 6-phosphate => D-Fructose 1,6-bisphosphate. ATP + D-Fructose 6-phosphate <=> ADP + D-Fructose 1,6-bisphosphate (R00756, EC 2.7.1.11). Catalysed by 6-phosphofructokinase 1: BTA34_17205.
* Hydrogen peroxide => Oxygen. 2 Hydrogen peroxide <=> Oxygen + 2 H2O (R00009, EC 1.11.1.6). Catalysed by catalase: BTA34_10360.
* Glycine => L-Serine. 5,10-Methylenetetrahydrofolate + Glycine + H2O <=> Tetrahydrofolate + L-Serine (R00945, EC 2.1.2.1). Catalysed by glycine hydroxymethyltransferase: BTA34_11080.
* (S)-Malate <=> Pyruvate. (S)-Malate + NAD+ <=> Pyruvate + CO2 + NADH + H+ (R00214, EC 1.1.1.38). Catalysed by malate dehydrogenase (oxaloacetate-decarboxylating): BTA34_04435.
* Acetate => Acetyl-CoA. ATP + Acetate + CoA <=> AMP + Diphosphate + Acetyl-CoA (R00235, EC 6.2.1.1). Catalysed by acetyl-CoA synthetase: BTA34_16500.
* CO2 => Formate. CO2 + Hydrogen <=> Formate (R12754, EC 1.17.98.5). Catalysed by formate dehydrogenase (hydrogenase) / hydrogen-dependent carbon dioxide reductase: BTA34_00880, BTA34_00885, BTA34_16250.
* Formate + Tetrahydrofolate => 10-Formyltetrahydrofolate. Tetrahydrofolate + Formate + ATP <=> ADP + Orthophosphate + 10-Formyltetrahydrofolate (R00943, EC 6.3.4.3). Catalysed by formate--tetrahydrofolate ligase: BTA34_04580.
* 10-Formyltetrahydrofolate => 5,10-Methenyltetrahydrofolate. 5,10-Methenyltetrahydrofolate + H2O <=> 10-Formyltetrahydrofolate + H+ (R01655, EC 3.5.4.9). Catalysed by methylenetetrahydrofolate dehydrogenase (NADP+) / methenyltetrahydrofolate cyclohydrolase: BTA34_12670.
* 5,10-Methenyltetrahydrofolate => 5,10-Methylenetetrahydrofolate. 5,10-Methylenetetrahydrofolate + NADP+ <=> 5,10-Methenyltetrahydrofolate + NADPH (R01220, EC 1.5.1.5). Catalysed by methylenetetrahydrofolate dehydrogenase (NADP+) / methenyltetrahydrofolate cyclohydrolase: BTA34_12670.
* 5,10-Methylenetetrahydrofolate => 5-Methyltetrahydrofolate. 5-Methyltetrahydrofolate + NAD+ <=> 5,10-Methylenetetrahydrofolate + NADH + H+ (R07168, EC 1.5.1.54). Catalysed by methylenetetrahydrofolate reductase (NADH): BTA34_15950.
* 2-Dehydro-3-deoxy-D-gluconate => 2-Dehydro-3-deoxy-6-phospho-D-gluconate. ATP + 2-Dehydro-3-deoxy-D-gluconate <=> ADP + 2-Dehydro-3-deoxy-6-phospho-D-gluconate (R01541, EC 2.7.1.45). Catalysed by 2-dehydro-3-deoxygluconokinase: BTA34_12175.
* (S)-Malate <=> Pyruvate + CO2. (S)-Malate + NADP+ <=> Pyruvate + CO2 + NADPH + H+ (R00216, EC 1.1.1.40). Catalysed by malate dehydrogenase (oxaloacetate-decarboxylating)(NADP+): BTA34_09295.
* D-Ribose 5-phosphate <=> 5-Phospho-alpha-D-ribose 1-diphosphate. ATP + D-Ribose 5-phosphate <=> AMP + 5-Phospho-alpha-D-ribose 1-diphosphate (R01049, EC 2.7.6.1). Catalysed by ribose-phosphate pyrophosphokinase: BTA34_08530.
* (Z)-But-2-ene-1,2,3-tricarboxylate <=> (2S,3R)-3-Hydroxybutane-1,2,3-tricarboxylate. (2S,3R)-3-Hydroxybutane-1,2,3-tricarboxylate <=> (Z)-But-2-ene-1,2,3-tricarboxylate + H2O (R04425, EC 4.2.1.99). Catalysed by aconitate hydratase 2 / 2-methylisocitrate dehydratase: BTA34_11685; aconitate hydratase A / 2-methylisocitrate dehydratase: BTA34_07035.
* Pyruvate => Acetyl-CoA. Pyruvate + CoA + NAD+ <=> Acetyl-CoA + CO2 + NADH + H+ (R00209, EC 1.2.1.104). Catalysed by pyruvate dehydrogenase E1 component: BTA34_11700; dihydrolipoyl dehydrogenase: BTA34_11690; pyruvate dehydrogenase E2 component (dihydrolipoyllysine-residue acetyltransferase): aceF (BTA34_11695).
* 2-Oxoglutarate => Succinyl-CoA. 2-Oxoglutarate + CoA + NAD+ <=> Succinyl-CoA + CO2 + NADH + H+ (R08549, EC 1.2.1.105). Catalysed by 2-oxoglutarate dehydrogenase E1 component: BTA34_04020; dihydrolipoyl dehydrogenase: BTA34_11690; 2-oxoglutarate dehydrogenase E2 component (dihydrolipoamide succinyltransferase): BTA34_04025.
* alpha-D-Glucose 6-phosphate <=> beta-D-Fructose 6-phosphate (R02740, EC 5.3.1.9). Catalysed by glucose-6-phosphate isomerase: BTA34_15045.
* L-Serine => Ammonia + Pyruvate. L-Serine <=> Pyruvate + Ammonia (R00220, EC 4.3.1.17, 4.3.1.19). Catalysed by L-serine dehydratase: BTA34_04585, BTA34_09610; threonine dehydratase: BTA34_17765.
* Ammonia => Carbamoyl phosphate. ATP + Ammonia + HCO3- <=> ADP + Carbamoyl phosphate + H2O (R00150, EC 2.7.2.2). Catalysed by carbamate kinase: BTA34_00580, BTA34_01120, BTA34_12900.
* Formate => CO2. Formate + NAD+ <=> H+ + CO2 + NADH (R00519, EC 1.17.1.9). Catalysed by formate dehydrogenase major subunit: BTA34_16755, BTA34_16760; formate dehydrogenase iron-sulfur subunit: BTA34_16240, BTA34_16750; formate dehydrogenase subunit gamma: BTA34_16245, BTA34_16745.
* D-Gluconic acid => 6-Phospho-D-gluconate. ATP + D-Gluconic acid <=> ADP + 6-Phospho-D-gluconate (R01737, EC 2.7.1.12). Catalysed by gluconokinase: BTA34_14625.
* Formaldehyde => Formate. S-Formylglutathione + H2O <=> Formate + Glutathione (R00527, EC 3.1.2.12). Catalysed by S-formylglutathione hydrolase: BTA34_03805.
* Formaldehyde => Formate. S-(Hydroxymethyl)glutathione + NAD+ <=> S-Formylglutathione + NADH + H+ (R06983, EC 1.1.1.284). Catalysed by S-(hydroxymethyl)glutathione dehydrogenase / alcohol dehydrogenase: BTA34_03810.
* Links beta-D-Glucose and D-Glucono-1,5-lactone. beta-D-Glucose + NAD+ <=> D-Glucono-1,5-lactone + NADH + H+ (R01520, EC 1.1.1.47). Catalysed by glucose 1-dehydrogenase: BTA34_09190.
* Links beta-D-Glucose and D-Glucono-1,5-lactone. beta-D-Glucose + NADP+ <=> D-Glucono-1,5-lactone + NADPH + H+ (R01521, EC 1.1.1.47). Catalysed by glucose 1-dehydrogenase: BTA34_09190.

Modules complete in this genome:
* Serine biosynthesis, glycerate-3P => serine (M00020)
* Cysteine biosynthesis, serine => cysteine (M00021)
* Citrate cycle, first carbon oxidation, oxaloacetate => 2-oxoglutarate (M00010)
* Citrate cycle, second carbon oxidation, 2-oxoglutarate => oxaloacetate (M00011)
* Glyoxylate cycle (M00012)
* Glycolysis, core module involving three-carbon compounds (M00002)
* Pentose phosphate pathway (Pentose phosphate cycle) (M00004)
* PRPP biosynthesis, ribose-5P => PRPP (M00005)
* Pentose phosphate pathway, oxidative phase, glucose-6P => ribulose-5P (M00006)
* Pentose phosphate pathway, non-oxidative phase, fructose-6P => ribose-5P (M00007)
* Entner-Doudoroff pathway, glucose-6P => glyceraldehyde-3P + pyruvate (M00008)
* Citrate cycle (TCA cycle, Krebs cycle) (M00009)
* Glycine cleavage system (M00621)
* Phosphate acetyltransferase-acetate kinase pathway, acetyl-CoA => acetate (M00579)
* CAM (Crassulacean acid metabolism), dark (M00168)
* Pyruvate oxidation, pyruvate => acetyl-CoA (M00307)
